Phenylpropanoid biosynthesis in Campylobacter coli 86119
Subsystem of AGORA2 Campylobacter coli 86119, a genome-scale metabolic model of Campylobacter coli 86119, version 2.01. It holds 4 reactions and 2 genes.

1. Coniferyl aldehyde:NADP oxidoreductase (CALDHOR)
   Coniferaldehyde + H2O + NADP+ <-> Ferulate + 2 H+ + NADPH  (cytosol)
   Genes: CCO16_RS03320 or hemA

2. Coniferyl aldehyde:NAD oxidoreductase (CALDOR)
   Coniferaldehyde + H2O + NAD+ <-> Ferulate + 2 H+ + NADH  (cytosol)
   Genes: hemA or CCO16_RS03320

3. sinapoyl aldehyde:NADP oxidoreductase (SALDOR)
   H2O + NADP+ + Sinapaldehyde <-> 2 H+ + NADPH + Sinapate  (cytosol)
   Genes: CCO16_RS03320 or hemA

4. sinapoyl aldehyde:NAD oxidoreductase (SPLALDOR)
   H2O + NAD+ + Sinapaldehyde <-> 2 H+ + NADH + Sinapate  (cytosol)
   Genes: hemA or CCO16_RS03320